Metabolic pathways - Streptomyces gardneri (part 3 of 10)
KEGG pathway sgx01100
Organism: Streptomyces gardneri (Prokaryotes > Bacteria > Actinomycetota > Streptomyces)
Genes are placed on KEGG's reference pathway by orthology. The organism may not use every step.

## Guanine ribonucleotide biosynthesis, IMP => GDP,GTP (module M00050, complete in this genome)
Step 2: Xanthosine 5'-phosphate <=> GMP. ATP + Xanthosine 5'-phosphate + Ammonia <=> AMP + Diphosphate + GMP (R01230, EC 6.3.5.2). Catalysed by GMP synthase (glutamine-hydrolysing): H4W23_03460, guaA (H4W23_24635). Alternatively: ATP + Xanthosine 5'-phosphate + L-Glutamine + H2O <=> AMP + Diphosphate + GMP + L-Glutamate (R01231, EC 6.3.5.2). Catalysed by GMP synthase (glutamine-hydrolysing): H4W23_03460, guaA.
Step 3: GMP <=> GDP. ATP + GMP <=> ADP + GDP (R00332, EC 2.7.4.8). Catalysed by guanylate kinase: gmk (H4W23_07265).
Step 4: GDP <=> GTP. ATP + GDP <=> ADP + GTP (R00330, EC 2.7.4.6). Catalysed by nucleoside-diphosphate kinase: ndk.

## Pyrimidine ribonucleotide biosynthesis, UMP => UDP/UTP,CDP/CTP (module M00052, complete in this genome)
Step 1: UMP <=> UDP. ATP + UMP <=> ADP + UDP (R00158, EC 2.7.4.22). Catalysed by uridylate kinase: H4W23_28750.
Step 2: UDP <=> UTP. ATP + UDP <=> ADP + UTP (R00156, EC 2.7.4.6). Catalysed by nucleoside-diphosphate kinase: ndk.
Step 3: UTP <=> CTP. ATP + UTP + Ammonia <=> ADP + Orthophosphate + CTP (R00571, EC 6.3.4.2). Catalysed by CTP synthase: H4W23_08950. Alternatively: ATP + UTP + L-Glutamine + H2O <=> ADP + Orthophosphate + CTP + L-Glutamate (R00573, EC 6.3.4.2). Catalysed by CTP synthase: H4W23_08950.
Step 4: CTP <=> CDP. ATP + CDP <=> ADP + CTP (R00570, EC 2.7.4.6). Catalysed by nucleoside-diphosphate kinase: ndk.

## Ectoine biosynthesis, aspartate => ectoine (module M00033, complete in this genome)
Step 1: L-Aspartate <=> 4-Phospho-L-aspartate. Reaction R00480 (H4W23_18970), as in step 1 of module M00016.
Step 2: 4-Phospho-L-aspartate <=> L-Aspartate 4-semialdehyde. Reaction R02291 (H4W23_14285, H4W23_18965), as in step 2 of module M00016.
Step 3: L-Aspartate 4-semialdehyde <=> L-2,4-Diaminobutanoate. L-Glutamate + L-Aspartate 4-semialdehyde <=> 2-Oxoglutarate + L-2,4-Diaminobutanoate (R06977, EC 2.6.1.76). Catalysed by diaminobutyrate-2-oxoglutarate transaminase: ectB (H4W23_03080), H4W23_29530.
Step 4: L-2,4-Diaminobutanoate <=> N(gamma)-Acetyldiaminobutyrate. L-2,4-Diaminobutanoate + Acetyl-CoA <=> N(gamma)-Acetyldiaminobutyrate + CoA (R06978, EC 2.3.1.178). Catalysed by L-2,4-diaminobutyric acid acetyltransferase: ectA (H4W23_03075).
Step 5: N(gamma)-Acetyldiaminobutyrate <=> Ectoine. N(gamma)-Acetyldiaminobutyrate <=> H2O + Ectoine (R06979, EC 4.2.1.108). Catalysed by L-ectoine synthase: H4W23_03085.

## Pantothenate biosynthesis, valine/L-aspartate => pantothenate (module M00119, complete in this genome)
Step 1: L-Valine <=> 3-Methyl-2-oxobutanoic acid. Reaction R01214 (H4W23_05225, H4W23_07610, H4W23_28260, H4W23_36140), as in step 5 of module M00019.
Step 2: 3-Methyl-2-oxobutanoic acid <=> 2-Dehydropantoate. 5,10-Methylenetetrahydrofolate + 3-Methyl-2-oxobutanoic acid + H2O <=> Tetrahydrofolate + 2-Dehydropantoate (R01226, EC 2.1.2.11). Catalysed by 3-methyl-2-oxobutanoate hydroxymethyltransferase: panB (H4W23_11375).
Step 3: 2-Dehydropantoate <=> (R)-Pantoate. (R)-Pantoate + NADP+ <=> 2-Dehydropantoate + NADPH + H+ (R02472, EC 1.1.1.169). Catalysed by 2-dehydropantoate 2-reductase: H4W23_01325, H4W23_33975.
Step 4: New starting compound: L-Aspartate <=> beta-Alanine. L-Aspartate <=> beta-Alanine + CO2 (R00489, EC 4.1.1.11, 4.1.1.15). Catalysed by aspartate 1-decarboxylase: H4W23_35445; glutamate decarboxylase: H4W23_18355.
Step 5: (R)-Pantoate + beta-Alanine <=> Pantothenate. ATP + (R)-Pantoate + beta-Alanine <=> AMP + Diphosphate + Pantothenate (R02473, EC 6.3.2.1). Catalysed by pantoate--beta-alanine ligase: H4W23_18190.

## Coenzyme A biosynthesis, pantothenate => CoA (module M00120, complete in this genome)
Step 1: Pantothenate <=> D-4'-Phosphopantothenate. ATP + Pantothenate <=> ADP + D-4'-Phosphopantothenate (R03018, EC 2.7.1.33). Catalysed by type I pantothenate kinase: H4W23_24370; type III pantothenate kinase: H4W23_18175.
Step 2: D-4'-Phosphopantothenate <=> (R)-4'-Phosphopantothenoyl-L-cysteine. CTP + D-4'-Phosphopantothenate + L-Cysteine <=> CMP + Diphosphate + (R)-4'-Phosphopantothenoyl-L-cysteine (R04231, EC 6.3.2.5). Catalysed by phosphopantothenoylcysteine decarboxylase / phosphopantothenate---cysteine ligase: coaBC (H4W23_07255).
Step 3: (R)-4'-Phosphopantothenoyl-L-cysteine <=> Pantetheine 4'-phosphate. (R)-4'-Phosphopantothenoyl-L-cysteine <=> Pantetheine 4'-phosphate + CO2 (R03269, EC 4.1.1.36). Catalysed by phosphopantothenoylcysteine decarboxylase / phosphopantothenate---cysteine ligase: coaBC.
Step 4: Pantetheine 4'-phosphate <=> Dephospho-CoA. ATP + Pantetheine 4'-phosphate <=> Diphosphate + Dephospho-CoA (R03035, EC 2.7.7.3). Catalysed by pantetheine-phosphate adenylyltransferase: coaD (H4W23_28530).
Step 5: Dephospho-CoA <=> CoA. ATP + Dephospho-CoA <=> ADP + CoA (R00130, EC 2.7.1.24). Catalysed by dephospho-CoA kinase: H4W23_10020.

## Biotin biosynthesis, pimeloyl-ACP/CoA => biotin (module M00123, complete in this genome)
Step 1: Pimeloyl-[acyl-carrier protein] <=> 8-Amino-7-oxononanoate. Pimeloyl-[acyl-carrier protein] + L-Alanine <=> 8-Amino-7-oxononanoate + Acyl-carrier protein + CO2 (R10124, EC 2.3.1.47). Catalysed by 8-amino-7-oxononanoate synthase: H4W23_06100.
Step 2: New starting compound: Pimeloyl-CoA <=> 8-Amino-7-oxononanoate. Pimeloyl-CoA + L-Alanine <=> 8-Amino-7-oxononanoate + CoA + CO2 (R03210, EC 2.3.1.47). Catalysed by 8-amino-7-oxononanoate synthase: H4W23_06100.
Step 3: 8-Amino-7-oxononanoate <=> 7,8-Diaminononanoate. S-Adenosyl-L-methionine + 8-Amino-7-oxononanoate <=> S-Adenosyl-4-methylthio-2-oxobutanoate + 7,8-Diaminononanoate (R03231, EC 2.6.1.62). Catalysed by adenosylmethionine---8-amino-7-oxononanoate aminotransferase: H4W23_06110.
Step 4: 7,8-Diaminononanoate <=> Dethiobiotin. ATP + 7,8-Diaminononanoate + CO2 <=> ADP + Orthophosphate + Dethiobiotin (R03182, EC 6.3.3.3). Catalysed by dethiobiotin synthetase: bioD (H4W23_06115).
Step 5: Dethiobiotin <=> Biotin. Dethiobiotin + Sulfur donor + 2 S-Adenosyl-L-methionine + 2 e- + 2 H+ <=> Biotin + 2 L-Methionine + 2 5'-Deoxyadenosine (R01078, EC 2.8.1.6). Catalysed by biotin synthase: bioB (H4W23_06105).

## Assimilatory sulfate reduction, sulfate => H2S (module M00176, complete in this genome)
Step 1: Sulfate <=> Adenylyl sulfate. ATP + Sulfate <=> Diphosphate + Adenylyl sulfate (R00529, EC 2.7.7.4). Catalysed by sulfate adenylyltransferase subunit 1: H4W23_30620; sulfate adenylyltransferase subunit 2: cysD (H4W23_30625).
Step 2: Adenylyl sulfate <=> 3'-Phosphoadenylyl sulfate. ATP + Adenylyl sulfate <=> ADP + 3'-Phosphoadenylyl sulfate (R00509, EC 2.7.1.25). Catalysed by adenylylsulfate kinase: cysC (H4W23_30630).
Step 3: 3'-Phosphoadenylyl sulfate <=> Sulfite. Thioredoxin + 3'-Phosphoadenylyl sulfate <=> Thioredoxin disulfide + Sulfite + Adenosine 3',5'-bisphosphate (R02021, EC 1.8.4.8). Catalysed by phosphoadenosine phosphosulfate reductase: H4W23_30635.
Step 4: Sulfite <=> Hydrogen sulfide. Hydrogen sulfide + 3 NADP+ + 3 H2O <=> Sulfite + 3 NADPH + 3 H+ (R00858, EC 1.8.1.2). Catalysed by sulfite reductase (NADPH) flavoprotein alpha-component: H4W23_37050. Alternatively: Hydrogen sulfide + 6 Oxidized ferredoxin + 3 H2O <=> Sulfite + 6 Reduced ferredoxin + 6 H+ (R00859, EC 1.8.7.1). Catalysed by sulfite reductase (ferredoxin): H4W23_30645.

## GABA (gamma-Aminobutyrate) shunt (module M00027, complete in this genome)
Step 1: L-Glutamate <=> 4-Aminobutanoate. L-Glutamate <=> 4-Aminobutanoate + CO2 (R00261, EC 4.1.1.15). Catalysed by glutamate decarboxylase: H4W23_18355.
Step 2: 4-Aminobutanoate <=> Succinate semialdehyde. 4-Aminobutanoate + 2-Oxoglutarate <=> Succinate semialdehyde + L-Glutamate (R01648, EC 2.6.1.19). Catalysed by 4-aminobutyrate aminotransferase: H4W23_31780; 4-aminobutyrate aminotransferase / (S)-3-amino-2-methylpropionate transaminase / 5-aminovalerate transaminase: gabT (H4W23_28925).
Step 3: Succinate semialdehyde <=> Succinate. Succinate semialdehyde + NAD+ + H2O <=> Succinate + NADH + H+ (R00713, EC 1.2.1.16). Catalysed by succinate-semialdehyde dehydrogenase / glutarate-semialdehyde dehydrogenase: H4W23_03955, H4W23_24620. Alternatively: Succinate semialdehyde + NADP+ + H2O <=> Succinate + NADPH + H+ (R00714, EC 1.2.1.16, 1.2.1.79). Catalysed by succinate-semialdehyde dehydrogenase / glutarate-semialdehyde dehydrogenase: H4W23_03955, H4W23_24620.

## Methionine degradation (module M00035, complete in this genome)
Step 1: L-Methionine <=> S-Adenosyl-L-methionine. Orthophosphate + Diphosphate + S-Adenosyl-L-methionine <=> ATP + L-Methionine + H2O (R00177, EC 2.5.1.6). Catalysed by S-adenosylmethionine synthetase: H4W23_07250, H4W23_25470.
Step 2: S-Adenosyl-L-methionine <=> S-Adenosyl-L-homocysteine. S-Adenosyl-L-methionine + DNA cytosine <=> S-Adenosyl-L-homocysteine + 5-Methylcytosine in DNA (R04858, EC 2.1.1.37). Catalysed by DNA (cytosine-5)-methyltransferase 1: H4W23_15250, H4W23_15255.
Step 3: S-Adenosyl-L-homocysteine <=> L-Homocysteine. S-Adenosyl-L-homocysteine + H2O <=> Adenosine + L-Homocysteine (R00192, EC 3.13.2.1). Catalysed by adenosylhomocysteinase: H4W23_15970, H4W23_22600.
Step 4: L-Serine + L-Homocysteine <=> L-Cystathionine. L-Serine + L-Homocysteine <=> L-Cystathionine + H2O (R01290, EC 4.2.1.22). Catalysed by cystathionine beta-synthase: H4W23_16315.

## Adenine ribonucleotide biosynthesis, IMP => ADP,ATP (module M00049, complete in this genome)
Step 1: IMP <=> N6-(1,2-Dicarboxyethyl)-AMP. GTP + IMP + L-Aspartate <=> GDP + Orthophosphate + N6-(1,2-Dicarboxyethyl)-AMP (R01135, EC 6.3.4.4). Catalysed by adenylosuccinate synthase: H4W23_19100.
Step 2: N6-(1,2-Dicarboxyethyl)-AMP <=> AMP. N6-(1,2-Dicarboxyethyl)-AMP <=> Fumarate + AMP (R01083, EC 4.3.2.2). Catalysed by adenylosuccinate lyase: H4W23_06155.
Step 3: AMP <=> ADP. ATP + AMP <=> 2 ADP (R00127, EC 2.7.4.3). Catalysed by adenylate kinase: H4W23_24295.
Step 4: ADP <=> ATP. ATP + NDP <=> ADP + Nucleoside triphosphate (R00331, EC 2.7.4.6). Catalysed by nucleoside-diphosphate kinase: ndk.

## Glycine cleavage system (module M00621, complete in this genome)
Step 1: Glycine + Lipoylprotein <=> [Protein]-S8-aminomethyldihydrolipoyllysine + CO2 (R03425, EC 1.4.4.2). Catalysed by glycine cleavage system P protein (glycine dehydrogenase): gcvP (H4W23_06740).
Step 2: [Protein]-S8-aminomethyldihydrolipoyllysine + Tetrahydrofolate <=> Dihydrolipoylprotein + 5,10-Methylenetetrahydrofolate + Ammonia (R04125, EC 2.1.2.10). Catalysed by glycine cleavage system T protein (aminomethyltransferase): gcvT (H4W23_27975).
Step 3: Dihydrolipoylprotein <=> Lipoylprotein. Dihydrolipoylprotein + NAD+ <=> Lipoylprotein + NADH + H+ (R03815, EC 1.8.1.4). Catalysed by dihydrolipoyl dehydrogenase: lpdA.
Step 4: From the substrate of step 2: Glycine + Tetrahydrofolate <=> Ammonia + 5,10-Methylenetetrahydrofolate. Glycine + Tetrahydrofolate + NAD+ <=> 5,10-Methylenetetrahydrofolate + Ammonia + CO2 + NADH + H+ (R01221, EC 1.4.1.27). Catalysed by glycine cleavage system P protein (glycine dehydrogenase): gcvP; dihydrolipoyl dehydrogenase: lpdA; glycine cleavage system T protein (aminomethyltransferase): gcvT; glycine cleavage system H protein: gcvH (H4W23_27970).

## Galactose degradation, Leloir pathway, galactose => alpha-D-glucose-1P (module M00632, complete in this genome)
Step 1: D-Galactose <=> alpha-D-Galactose (R10619, EC 5.1.3.3). Catalysed by aldose 1-epimerase: H4W23_03230, H4W23_19175, H4W23_36645.
Step 2: alpha-D-Galactose <=> alpha-D-Galactose 1-phosphate. ATP + alpha-D-Galactose <=> ADP + alpha-D-Galactose 1-phosphate (R01092, EC 2.7.1.6). Catalysed by galactokinase: galK (H4W23_16715).
Step 3: alpha-D-Galactose 1-phosphate + UDP-glucose <=> UDP-alpha-D-galactose + D-Glucose 1-phosphate. UDP-glucose + alpha-D-Galactose 1-phosphate <=> D-Glucose 1-phosphate + UDP-alpha-D-galactose (R00955, EC 2.7.7.12). Catalysed by UDPglucose--hexose-1-phosphate uridylyltransferase: galT (H4W23_16725).
Step 4: UDP-alpha-D-galactose <=> UDP-glucose. UDP-glucose <=> UDP-alpha-D-galactose (R00291, EC 5.1.3.2). Catalysed by UDP-glucose 4-epimerase: galE (H4W23_13995), galE (H4W23_16720), H4W23_17950.

## Leucine biosynthesis, 2-oxoisovalerate => 2-oxoisocaproate (module M00432, complete in this genome)
Step 1: 3-Methyl-2-oxobutanoic acid + Acetyl-CoA <=> alpha-Isopropylmalate. alpha-Isopropylmalate + CoA <=> Acetyl-CoA + 3-Methyl-2-oxobutanoic acid + H2O (R01213, EC 2.3.3.13). Catalysed by 2-isopropylmalate synthase: leuA (H4W23_13665), H4W23_28295.
Step 2: alpha-Isopropylmalate => (2R,3S)-3-Isopropylmalate. alpha-Isopropylmalate <=> 2-Isopropylmaleate + H2O (R03968, EC 4.2.1.33). Catalysed by 3-isopropylmalate/(R)-2-methylmalate dehydratase large subunit: leuC (H4W23_28445); 3-isopropylmalate/(R)-2-methylmalate dehydratase small subunit: leuD (H4W23_28450). Then: (2R,3S)-3-Isopropylmalate <=> 2-Isopropylmaleate + H2O (R04001, EC 4.2.1.33). Catalysed by 3-isopropylmalate/(R)-2-methylmalate dehydratase large subunit: leuC; 3-isopropylmalate/(R)-2-methylmalate dehydratase small subunit: leuD.
Step 3: (2R,3S)-3-Isopropylmalate <=> 4-Methyl-2-oxopentanoate. (2R,3S)-3-Isopropylmalate + NAD+ <=> (2S)-2-Isopropyl-3-oxosuccinate + NADH + H+ (R04426, EC 1.1.1.85). Catalysed by 3-isopropylmalate dehydrogenase: H4W23_28255. Then: 4-Methyl-2-oxopentanoate + CO2 <=> (2S)-2-Isopropyl-3-oxosuccinate (R01652). Non-enzymatic.

## dTDP-D-desosamine biosynthesis (module M00797, complete in this genome)
Step 1: dTDP-4-oxo-6-deoxy-D-glucose <=> dTDP-4-amino-4,6-dideoxy-D-glucose. dTDP-4-amino-4,6-dideoxy-D-glucose + 2-Oxoglutarate <=> dTDP-4-oxo-6-deoxy-D-glucose + L-Glutamate (R02773, EC 2.6.1.33). Catalysed by dTDP-4-amino-4,6-dideoxy-D-glucose transaminase: H4W23_25490.
Step 2: dTDP-4-amino-4,6-dideoxy-D-glucose <=> dTDP-3-oxo-4,6-dideoxy-D-glucose. dTDP-4-amino-4,6-dideoxy-D-glucose + S-Adenosyl-L-methionine + Reduced acceptor <=> dTDP-3-oxo-4,6-dideoxy-D-glucose + Ammonia + L-Methionine + 5'-Deoxyadenosine + Acceptor (R08583, EC 4.3.1.30). Catalysed by dTDP-4-amino-4,6-dideoxy-D-glucose ammonia-lyase: desII (H4W23_25495).
Step 3: dTDP-3-oxo-4,6-dideoxy-D-glucose <=> dTDP-3-amino-3,4,6-trideoxy-D-glucose. dTDP-3-oxo-4,6-dideoxy-D-glucose + L-Glutamate <=> dTDP-3-amino-3,4,6-trideoxy-D-glucose + 2-Oxoglutarate (R06426, EC 2.6.1.106). Catalysed by dTDP-3-amino-3,4,6-trideoxy-alpha-D-glucose transaminase: H4W23_25510.
Step 4: dTDP-3-amino-3,4,6-trideoxy-D-glucose <=> dTDP-D-desosamine. dTDP-3-amino-3,4,6-trideoxy-D-glucose + 2 S-Adenosyl-L-methionine <=> dTDP-D-desosamine + 2 S-Adenosyl-L-homocysteine (R06427, EC 2.1.1.234). Catalysed by dTDP-3-amino-3,4,6-trideoxy-alpha-D-glucopyranose N,N-dimethyltransferase: H4W23_25520.

## dTDP-L-Rha biosynthesis, Glc-1P => dTDP-L-Rha (module M00793, complete in this genome)
Step 1: D-Glucose 1-phosphate <=> dTDP-glucose. dTTP + D-Glucose 1-phosphate <=> Diphosphate + dTDP-glucose (R02328, EC 2.7.7.24). Catalysed by glucose-1-phosphate thymidylyltransferase: rfbA (H4W23_25500).
Step 2: dTDP-glucose <=> dTDP-4-oxo-6-deoxy-D-glucose. dTDP-glucose <=> dTDP-4-oxo-6-deoxy-D-glucose + H2O (R06513, EC 4.2.1.46). Catalysed by dTDP-glucose 4,6-dehydratase: rfbB (H4W23_25505).
Step 3: dTDP-4-oxo-6-deoxy-D-glucose <=> dTDP-4-dehydro-beta-L-rhamnose (R06514, EC 5.1.3.13). Catalysed by dTDP-4-dehydrorhamnose 3,5-epimerase: rfbC (H4W23_37580).
Step 4: dTDP-4-dehydro-beta-L-rhamnose <=> dTDP-L-rhamnose. dTDP-L-rhamnose + NADP+ <=> dTDP-4-dehydro-beta-L-rhamnose + NADPH + H+ (R02777, EC 1.1.1.133). Catalysed by dTDP-4-dehydrorhamnose reductase: H4W23_02455.

## Lipoic acid biosynthesis, plants and bacteria, octanoyl-ACP => dihydrolipoyl-E2/H (module M00881, complete in this genome)
Step 1: Octanoyl-[acp] <=> [Lipoyl-carrier protein E2]-N6-octanoyl-L-lysine. Octanoyl-[acp] + Lipoyl-carrier protein E2 <=> [Lipoyl-carrier protein E2]-N6-octanoyl-L-lysine + Acyl-carrier protein (R12427, EC 2.3.1.181). Catalysed by lipoyl(octanoyl) transferase: lipB (H4W23_11095).
Step 2: [Lipoyl-carrier protein E2]-N6-octanoyl-L-lysine <=> Enzyme N6-(dihydrolipoyl)lysine. [Lipoyl-carrier protein E2]-N6-octanoyl-L-lysine + [Fe-S] cluster scaffold protein carrying a [4Fe-4S]2+ cluster + 2 S-Adenosyl-L-methionine + 2 Reduced [2Fe-2S] ferredoxin + 8 H+ <=> Enzyme N6-(dihydrolipoyl)lysine + [Fe-S] cluster scaffold protein + 2 Hydrogen sulfide + 4 Fe2+ + 2 L-Methionine + 2 5'-Deoxyadenosine + 2 Oxidized [2Fe-2S] ferredoxin (R12423, EC 2.8.1.8). Catalysed by lipoyl synthase: lipA (H4W23_11100).
Step 3: From the substrate of step 1: Octanoyl-[acp] <=> [Glycine cleavage system H]-N6-octanoyl-L-lysine. Octanoyl-[acp] + Glycine cleavage system H <=> [Glycine cleavage system H]-N6-octanoyl-L-lysine + Acyl-carrier protein (R12428, EC 2.3.1.181). Catalysed by lipoyl(octanoyl) transferase: lipB.
Step 4: [Glycine cleavage system H]-N6-octanoyl-L-lysine <=> Dihydrolipoylprotein. [Glycine cleavage system H]-N6-octanoyl-L-lysine + [Fe-S] cluster scaffold protein carrying a [4Fe-4S]2+ cluster + 2 S-Adenosyl-L-methionine + 2 Reduced [2Fe-2S] ferredoxin + 8 H+ <=> Dihydrolipoylprotein + [Fe-S] cluster scaffold protein + 2 Hydrogen sulfide + 4 Fe2+ + 2 L-Methionine + 2 5'-Deoxyadenosine + 2 Oxidized [2Fe-2S] ferredoxin (R12424, EC 2.8.1.8). Catalysed by lipoyl synthase: lipA.

## Proline metabolism (module M00972, complete in this genome)
Step 1: L-Ornithine <=> L-Glutamate 5-semialdehyde. L-Ornithine + 2-Oxoglutarate <=> L-Glutamate 5-semialdehyde + L-Glutamate (R00667, EC 2.6.1.13). Catalysed by ornithine--oxo-acid transaminase: rocD (H4W23_24885), H4W23_32760.
Step 2: L-Glutamate 5-semialdehyde <=> (S)-1-Pyrroline-5-carboxylate. L-Glutamate 5-semialdehyde <=> (S)-1-Pyrroline-5-carboxylate + H2O (R03314). Non-enzymatic.
Step 3: (S)-1-Pyrroline-5-carboxylate <=> L-Proline. L-Proline + NAD+ <=> (S)-1-Pyrroline-5-carboxylate + NADH + H+ (R01248, EC 1.5.1.2). Catalysed by pyrroline-5-carboxylate reductase: proC (H4W23_18015). Alternatively: L-Proline + NADP+ <=> (S)-1-Pyrroline-5-carboxylate + NADPH + H+ (R01251, EC 1.5.1.2). Catalysed by pyrroline-5-carboxylate reductase: proC.
Step 4: L-Proline <=> (S)-1-Pyrroline-5-carboxylate. L-Proline + Quinone <=> (S)-1-Pyrroline-5-carboxylate + Hydroquinone (R01253, EC 1.5.5.2). Catalysed by proline dehydrogenase: H4W23_28215.

## Serine biosynthesis, glycerate-3P => serine (module M00020, complete in this genome)
Step 1: 3-Phospho-D-glycerate <=> 3-Phosphonooxypyruvate. 3-Phospho-D-glycerate + NAD+ <=> 3-Phosphonooxypyruvate + NADH + H+ (R01513, EC 1.1.1.95). Catalysed by D-3-phosphoglycerate dehydrogenase / 2-oxoglutarate reductase: H4W23_28185.
Step 2: 3-Phosphonooxypyruvate <=> O-Phospho-L-serine. O-Phospho-L-serine + 2-Oxoglutarate <=> 3-Phosphonooxypyruvate + L-Glutamate (R04173, EC 2.6.1.52). Catalysed by phosphoserine aminotransferase: serC (H4W23_23065).
Step 3: O-Phospho-L-serine <=> L-Serine. O-Phospho-L-serine + H2O <=> L-Serine + Orthophosphate (R00582, EC 3.1.3.3). Catalysed by phosphoserine phosphatase: H4W23_02670, serB (H4W23_09135), H4W23_20520.

## C10-C20 isoprenoid biosynthesis, bacteria (module M00364, complete in this genome)
Step 1: Dimethylallyl diphosphate + Isopentenyl diphosphate <=> Geranyl diphosphate. Dimethylallyl diphosphate + Isopentenyl diphosphate <=> Diphosphate + Geranyl diphosphate (R01658, EC 2.5.1.1). Catalysed by geranylgeranyl diphosphate synthase, type I: H4W23_01840, H4W23_26985, H4W23_32740, H4W23_32995.
Step 2: Geranyl diphosphate + Isopentenyl diphosphate <=> trans,trans-Farnesyl diphosphate. Geranyl diphosphate + Isopentenyl diphosphate <=> Diphosphate + trans,trans-Farnesyl diphosphate (R02003, EC 2.5.1.10). Catalysed by geranylgeranyl diphosphate synthase, type I: H4W23_01840, H4W23_26985, H4W23_32740, H4W23_32995.
Step 3: trans,trans-Farnesyl diphosphate + Isopentenyl diphosphate <=> Geranylgeranyl diphosphate. trans,trans-Farnesyl diphosphate + Isopentenyl diphosphate <=> Diphosphate + Geranylgeranyl diphosphate (R02061, EC 2.5.1.29). Catalysed by geranylgeranyl diphosphate synthase, type I: H4W23_01840, H4W23_26985, H4W23_32740, H4W23_32995.

## Proline biosynthesis, glutamate => proline (module M00015, complete in this genome)
Step 1: L-Glutamate <=> L-Glutamyl 5-phosphate. ATP + L-Glutamate <=> ADP + L-Glutamyl 5-phosphate (R00239, EC 2.7.2.11). Catalysed by glutamate 5-kinase: H4W23_13975.
Step 2: L-Glutamyl 5-phosphate <=> L-Glutamate 5-semialdehyde. L-Glutamate 5-semialdehyde + Orthophosphate + NADP+ <=> L-Glutamyl 5-phosphate + NADPH + H+ (R03313, EC 1.2.1.41). Catalysed by glutamate-5-semialdehyde dehydrogenase: H4W23_13965.
Step 3: L-Glutamate 5-semialdehyde <=> (S)-1-Pyrroline-5-carboxylate. L-Glutamate 5-semialdehyde <=> (S)-1-Pyrroline-5-carboxylate + H2O (R03314). Non-enzymatic.
Step 4: (S)-1-Pyrroline-5-carboxylate <=> L-Proline. Reaction R01251 (proC), as in step 3 of module M00972.

## Propanoyl-CoA metabolism, propanoyl-CoA => succinyl-CoA (module M00741, complete in this genome)
Step 1: Propanoyl-CoA <=> (S)-Methylmalonyl-CoA. ATP + Propanoyl-CoA + HCO3- <=> ADP + Orthophosphate + (S)-Methylmalonyl-CoA (R01859, EC 6.4.1.3). Catalysed by acetyl-CoA/propionyl-CoA/long-chain acyl-CoA carboxylase, biotin carboxylase, biotin carboxyl carrier protein: H4W23_25330; propionyl-CoA/long-chain acyl-CoA carboxylase carboxyl transferase subunit: H4W23_25360; acyl-CoA carboxylase epsilon subunit: H4W23_25355.
Step 2: (S)-Methylmalonyl-CoA <=> (R)-Methylmalonyl-CoA. (R)-Methylmalonyl-CoA <=> (S)-Methylmalonyl-CoA (R02765, EC 5.1.99.1). Catalysed by methylmalonyl-CoA/ethylmalonyl-CoA epimerase: mce (H4W23_27585).
Step 3: (R)-Methylmalonyl-CoA <=> Succinyl-CoA (R00833, EC 5.4.99.2). Catalysed by methylmalonyl-CoA mutase: scpA (H4W23_31205), H4W23_31210; methylmalonyl-CoA mutase, N-terminal domain: H4W23_25030.

## Pyruvate oxidation, pyruvate => acetyl-CoA (module M00307, complete in this genome)
Step 1: Pyruvate + Thiamin diphosphate => 2-(alpha-Hydroxyethyl)thiamine diphosphate. Pyruvate + Thiamin diphosphate <=> 2-(alpha-Hydroxyethyl)thiamine diphosphate + CO2 (R00014, EC 1.2.4.1, 2.2.1.6). Catalysed by pyruvate dehydrogenase E1 component subunit alpha: pdhA (H4W23_34655); pyruvate dehydrogenase E1 component subunit beta: H4W23_34650; pyruvate dehydrogenase E1 component: aceE (H4W23_11045), aceE (H4W23_12290); acetolactate synthase I/II/III large subunit: H4W23_14750, H4W23_28170; acetolactate synthase I/III small subunit: ilvN.
Step 2: 2-(alpha-Hydroxyethyl)thiamine diphosphate + Enzyme N6-(lipoyl)lysine <=> [Dihydrolipoyllysine-residue acetyltransferase] S-acetyldihydrolipoyllysine + Thiamin diphosphate (R03270, EC 1.2.4.1). Catalysed by pyruvate dehydrogenase E1 component subunit alpha: pdhA; pyruvate dehydrogenase E1 component subunit beta: H4W23_34650; pyruvate dehydrogenase E1 component: aceE.
Step 3: [Dihydrolipoyllysine-residue acetyltransferase] S-acetyldihydrolipoyllysine => Acetyl-CoA + Enzyme N6-(dihydrolipoyl)lysine. Acetyl-CoA + Enzyme N6-(dihydrolipoyl)lysine <=> CoA + [Dihydrolipoyllysine-residue acetyltransferase] S-acetyldihydrolipoyllysine (R02569, EC 2.3.1.12). Catalysed by pyruvate dehydrogenase E2 component (dihydrolipoyllysine-residue acetyltransferase): sucB (H4W23_11035).
  Alternative to steps 1-3: Pyruvate <=> Acetyl-CoA. Pyruvate + CoA + NAD+ <=> Acetyl-CoA + CO2 + NADH + H+ (R00209, EC 1.2.1.104). Catalysed by pyruvate dehydrogenase E1 component subunit alpha: pdhA; pyruvate dehydrogenase E1 component subunit beta: H4W23_34650; pyruvate dehydrogenase E1 component: aceE; dihydrolipoyl dehydrogenase: lpdA; pyruvate dehydrogenase E2 component (dihydrolipoyllysine-residue acetyltransferase): sucB. Alternatively: 2 Reduced ferredoxin + Acetyl-CoA + CO2 + 2 H+ <=> 2 Oxidized ferredoxin + Pyruvate + CoA (R01196, EC 1.2.7.11). Catalysed by 2-oxoglutarate/2-oxoacid ferredoxin oxidoreductase subunit alpha: H4W23_23810; 2-oxoglutarate/2-oxoacid ferredoxin oxidoreductase subunit beta: H4W23_23805.
Step 4: Enzyme N6-(dihydrolipoyl)lysine <=> Enzyme N6-(lipoyl)lysine. Reaction R07618 (lpdA), as in step 6 of module M00009.

## Phosphatidylethanolamine (PE) biosynthesis, PA => PS => PE (module M00093, complete in this genome)
Step 1: Phosphatidate <=> CDP-diacylglycerol. CTP + Phosphatidate <=> Diphosphate + CDP-diacylglycerol (R01799, EC 2.7.7.41). Catalysed by phosphatidate cytidylyltransferase: H4W23_04795, H4W23_28760.
Step 2: CDP-diacylglycerol <=> Phosphatidylserine. CDP-diacylglycerol + L-Serine <=> CMP + Phosphatidylserine (R01800, EC 2.7.8.8). Catalysed by CDP-diacylglycerol---serine O-phosphatidyltransferase: pssA (H4W23_31925).
Step 3: Phosphatidylserine <=> Phosphatidylethanolamine. Phosphatidylserine <=> Phosphatidylethanolamine + CO2 (R02055, EC 4.1.1.65). Catalysed by phosphatidylserine decarboxylase: H4W23_31930.

## GDP-Man biosynthesis, Fru-6P => GDP-Man (module M01000, complete in this genome)
Step 1: D-Fructose 6-phosphate <=> D-Mannose 6-phosphate. D-Mannose 6-phosphate <=> D-Fructose 6-phosphate (R00772, EC 5.3.1.8). Catalysed by mannose-6-phosphate isomerase: manA (H4W23_15980).
Step 2: D-Mannose 6-phosphate <=> D-Mannose 1-phosphate (R01818, EC 5.4.2.8). Catalysed by phosphomannomutase: H4W23_15995, H4W23_25300; mannose-1-phosphate guanylyltransferase / phosphomannomutase: H4W23_06790.
Step 3: D-Mannose 1-phosphate <=> GDP-mannose. GTP + D-Mannose 1-phosphate <=> Diphosphate + GDP-mannose (R00885, EC 2.7.7.13). Catalysed by mannose-1-phosphate guanylyltransferase: H4W23_16045; mannose-1-phosphate guanylyltransferase / phosphomannomutase: H4W23_06790.

## GABA biosynthesis, eukaryotes, putrescine => GABA (module M00135, complete in this genome)
Step 1: Putrescine <=> N-Acetylputrescine. Reaction R01156. No gene is listed for this step.
Step 2: N-Acetylputrescine <=> N4-Acetylaminobutanal. N-Acetylputrescine + H2O + Oxygen <=> N4-Acetylaminobutanal + Ammonia + Hydrogen peroxide (R04025, EC 1.4.3.4). Catalysed by monoamine oxidase: H4W23_02090, H4W23_08965, H4W23_37210.
Step 3: N4-Acetylaminobutanal <=> 4-Acetamidobutanoate. N4-Acetylaminobutanal + NAD+ + H2O <=> 4-Acetamidobutanoate + NADH + H+ (R05050, EC 1.2.1.3). Catalysed by aldehyde dehydrogenase (NAD+): H4W23_08490, H4W23_12065, H4W23_18385, H4W23_25230.
Step 4: 4-Acetamidobutanoate <=> 4-Aminobutanoate. Reaction R01987. No gene is listed for this step.

## Phosphate acetyltransferase-acetate kinase pathway, acetyl-CoA => acetate (module M00579, complete in this genome)
Step 1: Acetyl-CoA <=> Acetyl phosphate. Acetyl-CoA + Orthophosphate <=> CoA + Acetyl phosphate (R00230, EC 2.3.1.8). Catalysed by phosphate acetyltransferase: pta (H4W23_27720).
Step 2: Acetyl phosphate <=> Acetate. ATP + Acetate <=> ADP + Acetyl phosphate (R00315, EC 2.7.2.1). Catalysed by acetate kinase: H4W23_27715.

## Reductive citrate cycle (Arnon-Buchanan cycle) (module M00173, partly present)
Step 1: Acetyl-CoA <=> Pyruvate. Reaction R01196 (H4W23_23810, H4W23_23805), as in the alternative to steps 1-3 of module M00307.
Step 2: Pyruvate <=> Phosphoenolpyruvate. ATP + Pyruvate + H2O <=> AMP + Phosphoenolpyruvate + Orthophosphate (R00199, EC 2.7.9.2). Catalysed by pyruvate, water dikinase: ppsA (H4W23_34715). Alternatively: ATP + Pyruvate + Orthophosphate <=> AMP + Phosphoenolpyruvate + Diphosphate (R00206, EC 2.7.9.1). Catalysed by pyruvate, orthophosphate dikinase: H4W23_13485.
Step 3: Phosphoenolpyruvate <=> Oxaloacetate. Orthophosphate + Oxaloacetate <=> H2O + Phosphoenolpyruvate + CO2 (R00345, EC 4.1.1.31). Catalysed by phosphoenolpyruvate carboxylase: ppc (H4W23_16675).
  Alternative to steps 2-3: Pyruvate <=> Oxaloacetate. ATP + Pyruvate + HCO3- <=> ADP + Orthophosphate + Oxaloacetate (R00344, EC 6.4.1.1). Catalysed by pyruvate carboxylase: H4W23_37520.
Step 4: Oxaloacetate <=> (S)-Malate. Reaction R00342 (H4W23_24810), as in step 10 of module M00009.
Step 5: (S)-Malate <=> Fumarate. Reaction R01082 (H4W23_26095, H4W23_26070), as in step 9 of module M00009.
Step 6: Fumarate <=> Succinate. Reaction R02164 (H4W23_24980, H4W23_26230, H4W23_35635, H4W23_24975, H4W23_26225, H4W23_35640, sdhC, H4W23_35630, H4W23_24985), as in step 8 of module M00009.
Step 7: Succinate <=> Succinyl-CoA. Reaction R00405 (sucD, sucC), as in step 7 of module M00009.
Step 8: Succinyl-CoA <=> 2-Oxoglutarate. Reaction R01197 (H4W23_23810, H4W23_23805), as in the alternative to steps 4-5 of module M00009.
Step 9: 2-Oxoglutarate <=> Isocitrate. Reaction R00267 (H4W23_04620), as in step 3 of module M00009.
Step 10: Isocitrate <=> cis-Aconitate. Reaction R01900 (acnA), as in step 2 of module M00009.
Step 11: cis-Aconitate <=> Citrate. Reaction R01325 (acnA), as in step 2 of module M00009.
Step 12: Citrate <=> (3S)-Citryl-CoA. Reaction R01322. No gene is listed for this step.
Step 13: (3S)-Citryl-CoA <=> Oxaloacetate + Acetyl-CoA. Reaction R00354. No gene is listed for this step.

## Tetrahydrofolate biosynthesis, GTP => THF (module M00126, partly present)
Step 1: GTP <=> Formamidopyrimidine nucleoside triphosphate. GTP + H2O <=> Formamidopyrimidine nucleoside triphosphate (R00428, EC 3.5.4.16). Catalysed by GTP cyclohydrolase IA: folE (H4W23_18300).
Step 2: Formamidopyrimidine nucleoside triphosphate <=> 2,5-Diaminopyrimidine nucleoside triphosphate. Formamidopyrimidine nucleoside triphosphate + H2O <=> 2,5-Diaminopyrimidine nucleoside triphosphate + Formate (R05046, EC 3.5.4.16). Catalysed by GTP cyclohydrolase IA: folE.
Step 3: 2,5-Diaminopyrimidine nucleoside triphosphate <=> 2,5-Diamino-6-(5'-triphosphoryl-3',4'-trihydroxy-2'-oxopentyl)-amino-4-oxopyrimidine (R05048, EC 3.5.4.16). Catalysed by GTP cyclohydrolase IA: folE.
Step 4: 2,5-Diamino-6-(5'-triphosphoryl-3',4'-trihydroxy-2'-oxopentyl)-amino-4-oxopyrimidine <=> 7,8-Dihydroneopterin 3'-triphosphate. 7,8-Dihydroneopterin 3'-triphosphate + H2O <=> 2,5-Diamino-6-(5'-triphosphoryl-3',4'-trihydroxy-2'-oxopentyl)-amino-4-oxopyrimidine (R04639, EC 3.5.4.16). Catalysed by GTP cyclohydrolase IA: folE.
Step 5: 7,8-Dihydroneopterin 3'-triphosphate <=> Dihydroneopterin phosphate. Reaction R04638. No gene is listed for this step.
